Bile acid metabolism in Bacillus atrophaeus str Dugway
Subsystem of AGORA2 Bacillus atrophaeus str Dugway, a genome-scale metabolic model of Bacillus atrophaeus str Dugway, version 2.01. It holds 4 reactions and 15 genes.

- 7alpha,12alpha-Dihydroxy-3-oxochol-4-enoate <-> H2O + 12alpha-Hydroxy-3-oxochola-4,6-dienoate in the cytosol. 7alpha,12alpha-dihydroxy-3-oxochol-4-enoate hydro-lyase, encoded by WP_013390661.1.
- Glycodeoxycholic Acid + H2O -> deoxycholic acid + Glycine + H+ in the extracellular space. Glycodeoxycholate hydrolysis by bile salt hydrolase (EC 3.5.1.24), encoded by BATR_RS18425 or BATR_RS15645 or WP_003327472.1 or BATR_RS07240 or WP_003326015.1 or WP_013390669.1 or WP_003328809.1 or WP_003325488.1 or BATR_RS06165 or WP_003325300.1 or WP_003327425.1 or BATR_RS05575.
- 3alpha,7alpha,12alpha,24-Tetrahydroxy-5beta-cholestanoyl-CoA + NAD+ <-> 3alpha,7alpha,12alpha-trihydroxy-24-oxo-5beta-cholestan-26-oyl-CoA(4-) + H+ + NADH in the cytosol. rxn03289, encoded by BATR_RS03820 or WP_003327006.1.
- H2O + Taurodeoxycholic acid -> deoxycholic acid + Taurine in the extracellular space. Taurodeoxycholate hydrolysis by bile salt hydrolase (EC 3.5.1.24), encoded by BATR_RS18425 or BATR_RS15645 or BATR_RS07240 or WP_003327472.1 or WP_003326015.1 or WP_003328809.1 or WP_013390669.1 or WP_003325488.1 or BATR_RS06165 or WP_003325300.1 or WP_003327425.1 or BATR_RS05575.